Bl_obeum_A2162 (cumbof/muODE): CMP-legionaminate biosynthesis I
Organism: an organism or community that the file does not name
3 reactions and 2 genes.

1. L-glutamine:D-fructose-6-phosphate isomerase (deaminating), EC 2.6.1.16
   L-Glutamine + D-fructose-6-phosphate <=> L-Glutamate + D-Glucosamine phosphate  (cytosol)
   Genes: NZ_DS483517_1_427

2. L-glutamine:D-fructose-6-phosphate isomerase (deaminating), EC 2.6.1.16
   L-Glutamine + 6-O-phosphonato-beta-D-fructofuranose <=> L-Glutamate + D-Glucosamine phosphate  (cytosol)
   Genes: NZ_DS483517_1_427

3. D-Glucosamine 1-phosphate 1,6-phosphomutase, EC 5.4.2.10
   D-Glucosamine1-phosphate <=> D-Glucosamine phosphate  (cytosol)
   Genes: NZ_DS483516_1_107